Fatty Acid Metabolism in an organism or community that the file does not name
Subsystem of SRR9206317.asm1 (Gibbons-Lab/2021_microbiome_course_data), a genome-scale metabolic model of an organism or community that the file does not name. It holds 16 reactions and 6 genes.
The model file names no subsystems; reactions are grouped by the subsystem or pathway that their identifiers have in BiGG, VMH, KEGG or MetaCyc, so a group may be only a fragment of its pathway.

reaction | equation | compartment | EC | gene rule | PMID
FACOAL141: Fatty acid  CoA ligase  tetradecenoate | ATP + CoA + Tetradecenoate (n-C14:1) => AMP + Diphosphate + Tetradecenoyl-CoA (n-C14:1CoA) | cytosol | 6.2.1.3 | k141_16_28 or k141_59_73 or k141_6_308 | -
FACOAL60i: Fatty acid  CoA ligase  hexanoate | ATP + CoA + Hexanoate (n-C6:0) => AMP + Hexanoyl-CoA (n-C6:0CoA) + Diphosphate | cytosol | - | k141_59_73 | -
MCD: Malonyl-CoA Decarboxylase cytoplasmic | H+ + Malonyl CoA => Acetyl-CoA + CO2 | cytosol | 4.1.1.9 | k141_22_104 | -
FAS80_L: Fatty acid synthase  n C80   lumped reaction | Acetyl-CoA + 8 H+ + 3 Malonyl CoA + 6 NADPH => 3 CO2 + 4 CoA + 2 H2O + 6 NADP+ + Octanoate (n-C8:0) | cytosol | 2.3.1.85 | k141_43_57 | -
FAS100: Fatty acid synthase  n C100 | 3 H+ + Malonyl CoA + 2 NADPH + Octanoate (n-C8:0) => CO2 + CoA + Decanoate (n-C10:0) + H2O + 2 NADP+ | cytosol | 2.3.1.85 | k141_43_57 | -
FAS120: Fatty acid synthase  n C120 | Decanoate (n-C10:0) + 3 H+ + Malonyl CoA + 2 NADPH => CO2 + CoA + Dodecanoate (n-C12:0) + H2O + 2 NADP+ | cytosol | 2.3.1.85 | k141_43_57 | -
FAS140: Fatty acid synthase  n C140 | Dodecanoate (n-C12:0) + 3 H+ + Malonyl CoA + 2 NADPH => CO2 + CoA + H2O + 2 NADP+ + Tetradecanoate (n-C14:0) | cytosol | 2.3.1.85 | k141_33_72 or k141_43_57 | -
FAS160: Fatty acid synthase  n C160 | 3 H+ + Malonyl CoA + 2 NADPH + Tetradecanoate (n-C14:0) => CO2 + CoA + H2O + Hexadecanoate (n-C16:0) + 2 NADP+ | cytosol | 2.3.1.85 | k141_43_57 | -
FAS180: Fatty acid synthase  n C180 | 3 H+ + Hexadecanoate (n-C16:0) + Malonyl CoA + 2 NADPH => CO2 + CoA + H2O + 2 NADP+ + Octadecanoate (n-C18:0) | cytosol | 2.3.1.85 | k141_43_57 | -
FAO3: Fatty acid oxidation (octadecanoate) | ATP + 9 CoA + 8 FAD + 8 H2O + 8 NAD+ + Octadecanoate (n-C18:0) => 9 Acetyl-CoA + AMP + 8 FADH2 + 8 H+ + 8 NADH + Diphosphate | cytosol | - | - | -
FAS181: Fatty acid synthase  n C181 | 4 H+ + Hexadecanoate (n-C16:0) + Malonyl CoA + 3 NADPH + O2 => CO2 + CoA + 3 H2O + 3 NADP+ + Octadecenoate (n-C18:1) | cytosol | - | k141_43_57 | -
FAS161: Fatty acid synthase  n C161 | 4 H+ + Malonyl CoA + 3 NADPH + O2 + Tetradecanoate (n-C14:0) => CO2 + CoA + 3 H2O + Hexadecenoate (n-C16:1) + 3 NADP+ | cytosol | - | k141_43_57 | -
FAO11 | ATP + 8 CoA + 6 FAD + 7 H2O + Hexadecenoate (n-C16:1) + 7 NAD+ => 8 Acetyl-CoA + AMP + 6 FADH2 + 7 H+ + 7 NADH + Diphosphate | cytosol | - | - | -
HMR_0188: Long-Chain-Fatty-Acid Coenzyme A Ligase | ATP + CoA + Dodecanoate (n-C12:0) => AMP + Dodecanoyl-CoA (n-C12:0CoA) + Diphosphate | cytosol | - | k141_16_28 or k141_59_73 or k141_6_308 | -
FACOAE50: Fatty acid CoA thioesterase  pentanoate | H2O + Pentanoyl-CoA => CoA + H+ + Pentanoate | cytosol | - | - | -
FACOAL50i: Fatty acid  CoA ligase  pentanoate | ATP + CoA + Pentanoate => AMP + Diphosphate + Pentanoyl-CoA | cytosol | - | k141_59_73 | -